# Cardiolipin Biosynthesis CL(i-12:0/a-25:0/i-19:0/18:2(9Z,11Z)) (SMP0050972, PW051880)

Organism: Homo sapiens
Category: Disease

## Description
Cardiolipin (CL) is an important component of the inner mitochondrial membrane where it constitutes about 20% of the total lipid composition. It is essential for the optimal function of numerous enzymes that are involved in mitochondrial energy metabolism. (Wikipedia) Cardiolipin biosynthesis occurs mainly in the mitochondria, but there also exists an alternative synthesis route for CDP-diacylglycerol that takes place in the endoplasmic reticulum. This second route may supplement this pathway. All membrane-localized enzymes are coloured dark green in the image. First, dihydroxyacetone phosphate (or glycerone phosphate) from glycolysis is used by the cytosolic enzyme glycerol-3-phosphate dehydrogenase [NAD(+)] to synthesize sn-glycerol 3-phosphate. Second, the mitochondrial outer membrane enzyme glycerol-3-phosphate acyltransferase esterifies an acyl-group to the sn-1 position of sn-glycerol 3-phosphate to form 1-acyl-sn-glycerol 3-phosphate (lysophosphatidic acid or LPA). Third, the enzyme 1-acyl-sn-glycerol-3-phosphate acyltransferase converts LPA into phosphatidic acid (PA or 1,2-diacyl-sn-glycerol 3-phosphate) by esterifying an acyl-group to the sn-2 position of the glycerol backbone. PA is then transferred to the inner mitochondrial membrane to continue cardiolipin synthesis. Fourth, magnesium-dependent phosphatidate cytidylyltransferase catalyzes the conversion of PA into CDP-diacylglycerol. Fifth, CDP-diacylglycerol--glycerol-3-phosphate 3-phosphatidyltransferase synthesizes phosphatidylglycerophosphate (PGP). Sixth, phosphatidylglycerophosphatase and protein-tyrosine phosphatase dephosphorylates PGP to form phosphatidylglycerol (PG). Last, cardiolipin synthase catalyzes the synthesis of cardiolipin by transferring a phosphatidyl group from a second CDP-diacylglycerol to PG. It requires a divalent metal cation cofactor. Newly synthesized cardiolipins undergo remodeling, a process carried out by the enzyme tafazzin. A mutated tafazzin gene disrupts this post-synthetic remodeling and causes Barth syndrome (BTHS), an X-linked human disease (PMID: 16973164). BTHS patients seem to lack acyl specificity and consequently, many potential cardiolipin species can exist (PMID: 16226238).

## Proteins
Phosphatidate cytidylyltransferase 2 (CDS2, O95674); Cardiolipin synthase (CRLS1, Q9UJA2); CDP-diacylglycerol--glycerol-3-phosphate 3-phosphatidyltransferase, mitochondrial (PGS1, Q32NB8); Glycerol-3-phosphate acyltransferase 1, mitochondrial (GPAM, Q9HCL2); Glycerol-3-phosphate dehydrogenase [NAD(+)], cytoplasmic (GPD1, P21695); Phosphatidylglycerophosphatase and protein-tyrosine phosphatase 1 (PTPMT1, Q8WUK0); 1-acyl-sn-glycerol-3-phosphate acyltransferase epsilon (AGPAT5, Q9NUQ2)

## Metabolites
Anteisopentacosanoyl-CoA; CDP-DG(i-12:0/a-25:0); CDP-DG(i-19:0/18:2(9Z,11Z)); CL(i-12:0/a-25:0/i-19:0/18:2(9Z,11Z)); Coenzyme A; Cytidine monophosphate; Cytidine triphosphate; Dihydroxyacetone phosphate; Glycerol 3-phosphate; Hydrogen Ion; Isododecanoyl-CoA; LPA(i-12:0/0:0); NAD; NADH; PA(i-12:0/a-25:0); PG(i-12:0/a-25:0); PGP(i-12:0/a-25:0); Phosphate; Pyrophosphate; Water

## Reactions and transport
1. NADH + Dihydroxyacetone phosphate + Hydrogen Ion => NAD + Glycerol 3-phosphate; enzyme: Glycerol-3-phosphate dehydrogenase [NAD(+)], cytoplasmic (GPD1)
2. Isododecanoyl-CoA + Glycerol 3-phosphate => Coenzyme A + LPA(i-12:0/0:0); enzyme: Glycerol-3-phosphate acyltransferase 1, mitochondrial (GPAM)
3. LPA(i-12:0/0:0) + Anteisopentacosanoyl-CoA => Coenzyme A + PA(i-12:0/a-25:0); enzyme: 1-acyl-sn-glycerol-3-phosphate acyltransferase epsilon (AGPAT5)
4. PA(i-12:0/a-25:0) + Cytidine triphosphate => CDP-DG(i-12:0/a-25:0) + Pyrophosphate; enzyme: Phosphatidate cytidylyltransferase 2 (CDS2); EC 2.7.7.41
5. CDP-DG(i-12:0/a-25:0) + Glycerol 3-phosphate => Cytidine monophosphate + PGP(i-12:0/a-25:0); enzyme: CDP-diacylglycerol--glycerol-3-phosphate 3-phosphatidyltransferase, mitochondrial (PGS1); EC 2.7.8.5
6. Water + PGP(i-12:0/a-25:0) => PG(i-12:0/a-25:0) + Phosphate; enzyme: Phosphatidylglycerophosphatase and protein-tyrosine phosphatase 1 (PTPMT1)
7. PG(i-12:0/a-25:0) + CDP-DG(i-19:0/18:2(9Z,11Z)) => Cytidine monophosphate + CL(i-12:0/a-25:0/i-19:0/18:2(9Z,11Z)); enzyme: Cardiolipin synthase (CRLS1)

## Linked pathways
Glycolysis via Dihydroxyacetone phosphate

## References
PMID 16678169, PMID 21173190, PMID 22409430, PMID 18238778, PMID 16460752, PMID 24549054, PMID 7772607, PMID 14702039, PMID 17974005